Biosynthesis of secondary metabolites - Streptomyces goshikiensis (part 1 of 3)
KEGG pathway sgk01110
Organism: Streptomyces goshikiensis (Prokaryotes > Bacteria > Actinomycetota > Streptomyces)
Projected from a reference pathway through KEGG orthologs, so not all of it need apply to this organism.
Class: Pathway map

## Valine/isoleucine biosynthesis, pyruvate => valine / 2-oxobutanoate => isoleucine (module M00019, complete in this genome)
(1) Pyruvate <=> (S)-2-Acetolactate. (S)-2-Acetolactate + CO2 <=> 2 Pyruvate (R00226, EC 2.2.1.6). Catalysed by acetolactate synthase I/II/III large subunit: PET44_11960, PET44_23040, PET44_32130, PET44_35145; acetolactate synthase I/III small subunit: ilvN (PET44_23045).
(2) (S)-2-Acetolactate <=> 3-Hydroxy-3-methyl-2-oxobutanoic acid (R05071, EC 1.1.1.86). Catalysed by ketol-acid reductoisomerase: ilvC (PET44_23050).
(3) 3-Hydroxy-3-methyl-2-oxobutanoic acid <=> (R)-2,3-Dihydroxy-3-methylbutanoate. (R)-2,3-Dihydroxy-3-methylbutanoate + NADP+ <=> 3-Hydroxy-3-methyl-2-oxobutanoic acid + NADPH + H+ (R04440, EC 1.1.1.86). Catalysed by ketol-acid reductoisomerase: ilvC.
Alternative to steps 2-3: (S)-2-Acetolactate => (R)-2,3-Dihydroxy-3-methylbutanoate. (R)-2,3-Dihydroxy-3-methylbutanoate + NADP+ <=> (S)-2-Acetolactate + NADPH + H+ (R04439, EC 1.1.1.86). Catalysed by ketol-acid reductoisomerase: ilvC.
(4) (R)-2,3-Dihydroxy-3-methylbutanoate <=> 3-Methyl-2-oxobutanoic acid. (R)-2,3-Dihydroxy-3-methylbutanoate <=> 3-Methyl-2-oxobutanoic acid + H2O (R04441, EC 4.2.1.9). Catalysed by dihydroxy-acid dehydratase: ilvD (PET44_18505).
(5) 3-Methyl-2-oxobutanoic acid <=> L-Valine. L-Valine + 2-Oxoglutarate <=> 3-Methyl-2-oxobutanoic acid + L-Glutamate (R01214, EC 2.6.1.42). Catalysed by branched-chain amino acid aminotransferase: PET44_06665, PET44_23130.
(6) New starting compound: 2-Oxobutanoate <=> (S)-2-Aceto-2-hydroxybutanoate. Pyruvate + 2-Oxobutanoate <=> (S)-2-Aceto-2-hydroxybutanoate + CO2 (R08648, EC 2.2.1.6). Catalysed by acetolactate synthase I/II/III large subunit: PET44_11960, PET44_23040, PET44_32130, PET44_35145; acetolactate synthase I/III small subunit: ilvN.
(7) (S)-2-Aceto-2-hydroxybutanoate <=> (R)-3-Hydroxy-3-methyl-2-oxopentanoate (R05069, EC 1.1.1.86). Catalysed by ketol-acid reductoisomerase: ilvC.
(8) (R)-3-Hydroxy-3-methyl-2-oxopentanoate <=> (R)-2,3-Dihydroxy-3-methylpentanoate. (R)-2,3-Dihydroxy-3-methylpentanoate + NADP+ <=> (R)-3-Hydroxy-3-methyl-2-oxopentanoate + NADPH + H+ (R05068, EC 1.1.1.86). Catalysed by ketol-acid reductoisomerase: ilvC.
(9) (R)-2,3-Dihydroxy-3-methylpentanoate <=> (S)-3-Methyl-2-oxopentanoic acid. (R)-2,3-Dihydroxy-3-methylpentanoate <=> (S)-3-Methyl-2-oxopentanoic acid + H2O (R05070, EC 4.2.1.9). Catalysed by dihydroxy-acid dehydratase: ilvD.
(10) (S)-3-Methyl-2-oxopentanoic acid <=> L-Isoleucine. L-Isoleucine + 2-Oxoglutarate <=> (S)-3-Methyl-2-oxopentanoic acid + L-Glutamate (R02199, EC 2.6.1.42). Catalysed by branched-chain amino acid aminotransferase: PET44_06665, PET44_23130.

## Histidine biosynthesis, PRPP => histidine (module M00026, complete in this genome)
(1) 5-Phospho-alpha-D-ribose 1-diphosphate <=> 1-(5-Phospho-D-ribosyl)-ATP. 1-(5-Phospho-D-ribosyl)-ATP + Diphosphate <=> ATP + 5-Phospho-alpha-D-ribose 1-diphosphate (R01071, EC 2.4.2.17). Catalysed by ATP phosphoribosyltransferase: hisG (PET44_05940), hisG (PET44_22500).
(2) 1-(5-Phospho-D-ribosyl)-ATP <=> Phosphoribosyl-AMP. 1-(5-Phospho-D-ribosyl)-ATP + H2O <=> Phosphoribosyl-AMP + Diphosphate (R04035, EC 3.6.1.31). Catalysed by phosphoribosyl-ATP pyrophosphohydrolase: PET44_05945.
(3) Phosphoribosyl-AMP <=> 5-(5-Phospho-D-ribosylaminoformimino)-1-(5-phosphoribosyl)-imidazole-4-carboxamide. Phosphoribosyl-AMP + H2O <=> 5-(5-Phospho-D-ribosylaminoformimino)-1-(5-phosphoribosyl)-imidazole-4-carboxamide (R04037, EC 3.5.4.19). Catalysed by phosphoribosyl-AMP cyclohydrolase: hisI (PET44_09090).
(4) 5-(5-Phospho-D-ribosylaminoformimino)-1-(5-phosphoribosyl)-imidazole-4-carboxamide <=> N-(5'-Phospho-D-1'-ribulosylformimino)-5-amino-1-(5''-phospho-D-ribosyl)-4-imidazolecarboxamide (R04640, EC 5.3.1.16). Catalysed by phosphoribosyl isomerase A: priA (PET44_09110).
(5) N-(5'-Phospho-D-1'-ribulosylformimino)-5-amino-1-(5''-phospho-D-ribosyl)-4-imidazolecarboxamide <=> D-erythro-1-(Imidazol-4-yl)glycerol 3-phosphate. N-(5'-Phospho-D-1'-ribulosylformimino)-5-amino-1-(5''-phospho-D-ribosyl)-4-imidazolecarboxamide + L-Glutamine <=> D-erythro-1-(Imidazol-4-yl)glycerol 3-phosphate + 1-(5'-Phosphoribosyl)-5-amino-4-imidazolecarboxamide + L-Glutamate (R04558, EC 4.3.2.10). Catalysed by imidazole glycerol-phosphate synthase subunit HisF: hisF (PET44_09100); imidazole glycerol-phosphate synthase subunit HisH: hisH (PET44_09115).
(6) D-erythro-1-(Imidazol-4-yl)glycerol 3-phosphate <=> 3-(Imidazol-4-yl)-2-oxopropyl phosphate. D-erythro-1-(Imidazol-4-yl)glycerol 3-phosphate <=> 3-(Imidazol-4-yl)-2-oxopropyl phosphate + H2O (R03457, EC 4.2.1.19). Catalysed by imidazoleglycerol-phosphate dehydratase: hisB (PET44_09125).
(7) 3-(Imidazol-4-yl)-2-oxopropyl phosphate <=> L-Histidinol phosphate. L-Histidinol phosphate + 2-Oxoglutarate <=> 3-(Imidazol-4-yl)-2-oxopropyl phosphate + L-Glutamate (R03243, EC 2.6.1.9). Catalysed by histidinol-phosphate aminotransferase: cobC (PET44_08275), PET44_09130, hisC (PET44_16280).
(8) L-Histidinol phosphate <=> L-Histidinol. L-Histidinol phosphate + H2O <=> L-Histidinol + Orthophosphate (R03013, EC 3.1.3.15). Catalysed by histidinol-phosphatase: hisN (PET44_21595).
(9) L-Histidinol <=> L-Histidinal. L-Histidinol + NAD+ <=> L-Histidinal + NADH + H+ (R03012, EC 1.1.1.23). Catalysed by histidinol dehydrogenase: hisD (PET44_09135).
(10) L-Histidinal <=> L-Histidine. L-Histidinal + H2O + NAD+ <=> L-Histidine + NADH + H+ (R01163, EC 1.1.1.23). Catalysed by histidinol dehydrogenase: hisD.

## C5 isoprenoid biosynthesis, non-mevalonate pathway (module M00096, complete in this genome)
(1) D-Glyceraldehyde 3-phosphate + Pyruvate <=> 1-Deoxy-D-xylulose 5-phosphate. Pyruvate + D-Glyceraldehyde 3-phosphate <=> 1-Deoxy-D-xylulose 5-phosphate + CO2 (R05636, EC 2.2.1.7). Catalysed by 1-deoxy-D-xylulose-5-phosphate synthase: dxs (PET44_25010).
(2) 1-Deoxy-D-xylulose 5-phosphate <=> 2-C-Methyl-D-erythritol 4-phosphate. 2-C-Methyl-D-erythritol 4-phosphate + NADP+ <=> 1-Deoxy-D-xylulose 5-phosphate + NADPH + H+ (R05688, EC 1.1.1.267). Catalysed by 1-deoxy-D-xylulose-5-phosphate reductoisomerase: dxr (PET44_23805).
(3) 2-C-Methyl-D-erythritol 4-phosphate <=> 4-(Cytidine 5'-diphospho)-2-C-methyl-D-erythritol. 2-C-Methyl-D-erythritol 4-phosphate + CTP <=> 4-(Cytidine 5'-diphospho)-2-C-methyl-D-erythritol + Diphosphate (R05633, EC 2.7.7.60). Catalysed by 2-C-methyl-D-erythritol 4-phosphate cytidylyltransferase: ispD (PET44_15080).
(4) 4-(Cytidine 5'-diphospho)-2-C-methyl-D-erythritol <=> 2-Phospho-4-(cytidine 5'-diphospho)-2-C-methyl-D-erythritol. 4-(Cytidine 5'-diphospho)-2-C-methyl-D-erythritol + ATP <=> 2-Phospho-4-(cytidine 5'-diphospho)-2-C-methyl-D-erythritol + ADP (R05634, EC 2.7.1.148). Catalysed by 4-diphosphocytidyl-2-C-methyl-D-erythritol kinase: PET44_13590.
(5) 2-Phospho-4-(cytidine 5'-diphospho)-2-C-methyl-D-erythritol <=> 2-C-Methyl-D-erythritol 2,4-cyclodiphosphate. 2-Phospho-4-(cytidine 5'-diphospho)-2-C-methyl-D-erythritol <=> 2-C-Methyl-D-erythritol 2,4-cyclodiphosphate + CMP (R05637, EC 4.6.1.12). Catalysed by 2-C-methyl-D-erythritol 2,4-cyclodiphosphate synthase: ispF (PET44_15075).
(6) 2-C-Methyl-D-erythritol 2,4-cyclodiphosphate <=> 1-Hydroxy-2-methyl-2-butenyl 4-diphosphate. 2-C-Methyl-D-erythritol 2,4-cyclodiphosphate + 2 Reduced ferredoxin <=> 1-Hydroxy-2-methyl-2-butenyl 4-diphosphate + H2O + 2 Oxidized ferredoxin (R08689, EC 1.17.7.1). Catalysed by (E)-4-hydroxy-3-methylbut-2-enyl-diphosphate synthase: ispG (PET44_23815). Alternatively: 1-Hydroxy-2-methyl-2-butenyl 4-diphosphate + H2O + Oxidized flavodoxin <=> 2-C-Methyl-D-erythritol 2,4-cyclodiphosphate + Reduced flavodoxin (R10859, EC 1.17.7.3). Catalysed by (E)-4-hydroxy-3-methylbut-2-enyl-diphosphate synthase: ispG.
(7) 1-Hydroxy-2-methyl-2-butenyl 4-diphosphate <=> Isopentenyl diphosphate. 1-Hydroxy-2-methyl-2-butenyl 4-diphosphate + 2 Reduced ferredoxin + 2 H+ <=> Isopentenyl diphosphate + 2 Oxidized ferredoxin + H2O (R05884, EC 1.17.7.4). Catalysed by 4-hydroxy-3-methylbut-2-en-1-yl diphosphate reductase: PET44_20940.
(8) Isopentenyl diphosphate <=> Dimethylallyl diphosphate (R01123, EC 5.3.3.2). Catalysed by isopentenyl-diphosphate Delta-isomerase: idi (PET44_26640).

## Siroheme biosynthesis, glutamyl-tRNA => siroheme (module M00846, complete in this genome)
(1) L-Glutamyl-tRNA(Glu) <=> (S)-4-Amino-5-oxopentanoate. L-Glutamyl-tRNA(Glu) + NADPH + H+ <=> (S)-4-Amino-5-oxopentanoate + tRNA(Glu) + NADP+ (R04109, EC 1.2.1.70). Catalysed by glutamyl-tRNA reductase: PET44_18625.
(2) (S)-4-Amino-5-oxopentanoate <=> 5-Aminolevulinate. 5-Aminolevulinate <=> (S)-4-Amino-5-oxopentanoate (R02272, EC 5.4.3.8). Catalysed by glutamate-1-semialdehyde 2,1-aminomutase: hemL (PET44_18750).
(3) 5-Aminolevulinate <=> Porphobilinogen. 2 5-Aminolevulinate <=> Porphobilinogen + 2 H2O (R00036, EC 4.2.1.24). Catalysed by porphobilinogen synthase: hemB (PET44_18640).
(4) Porphobilinogen <=> Hydroxymethylbilane. 4 Porphobilinogen + H2O <=> Hydroxymethylbilane + 4 Ammonia (R00084, EC 2.5.1.61). Catalysed by hydroxymethylbilane synthase: hemC (PET44_01415), hemC (PET44_18630).
(5) Hydroxymethylbilane <=> Uroporphyrinogen III. Hydroxymethylbilane <=> Uroporphyrinogen III + H2O (R03165, EC 4.2.1.75). Catalysed by uroporphyrinogen-III synthase: PET44_12815; uroporphyrinogen III methyltransferase / synthase: PET44_18635.
(6) Uroporphyrinogen III <=> Precorrin 2. 2 S-Adenosyl-L-methionine + Uroporphyrinogen III <=> 2 S-Adenosyl-L-homocysteine + Precorrin 2 (R03194, EC 2.1.1.107). Catalysed by uroporphyrin-III C-methyltransferase / precorrin-2 dehydrogenase / sirohydrochlorin ferrochelatase: cobA (PET44_06725); uroporphyrinogen III methyltransferase / synthase: PET44_18635.
(7) Precorrin 2 <=> Sirohydrochlorin. Precorrin 2 + NAD+ <=> Sirohydrochlorin + NADH + H+ (R03947, EC 1.3.1.76). Catalysed by uroporphyrin-III C-methyltransferase / precorrin-2 dehydrogenase / sirohydrochlorin ferrochelatase: cobA.
(8) Sirohydrochlorin <=> Siroheme. Siroheme + 2 H+ <=> Fe2+ + Sirohydrochlorin (R02864, EC 4.99.1.4). Catalysed by uroporphyrin-III C-methyltransferase / precorrin-2 dehydrogenase / sirohydrochlorin ferrochelatase: cobA.

## Glyoxylate cycle (module M00012, complete in this genome)
(1) Acetyl-CoA + Oxaloacetate <=> Citrate. Citrate + CoA <=> Acetyl-CoA + H2O + Oxaloacetate (R00351, EC 2.3.3.1). Catalysed by citrate synthase: PET44_11910, PET44_14650, PET44_24445, PET44_24450.
(2) Citrate <=> cis-Aconitate. Citrate <=> cis-Aconitate + H2O (R01325, EC 4.2.1.3). Catalysed by aconitate hydratase: acnA (PET44_24965).
(3) cis-Aconitate <=> Isocitrate. Isocitrate <=> cis-Aconitate + H2O (R01900, EC 4.2.1.3). Catalysed by aconitate hydratase: acnA.
(4) Isocitrate <=> Glyoxylate. Isocitrate <=> Succinate + Glyoxylate (R00479, EC 4.1.3.1). Catalysed by isocitrate/methylisocitrate lyase: aceA (PET44_27750).
(5) Acetyl-CoA + Glyoxylate <=> (S)-Malate. (S)-Malate + CoA <=> Acetyl-CoA + H2O + Glyoxylate (R00472, EC 2.3.3.9). Catalysed by malate synthase: aceB (PET44_25750), aceB (PET44_27745).
(6) (S)-Malate <=> Oxaloacetate. (S)-Malate + NAD+ <=> Oxaloacetate + NADH + H+ (R00342, EC 1.1.1.37). Catalysed by malate dehydrogenase: PET44_19985.

## Threonine biosynthesis, aspartate => homoserine => threonine (module M00018, complete in this genome)
(1) L-Aspartate <=> 4-Phospho-L-aspartate. ATP + L-Aspartate <=> ADP + 4-Phospho-L-aspartate (R00480, EC 2.7.2.4). Catalysed by aspartate kinase: PET44_17630.
(2) 4-Phospho-L-aspartate <=> L-Aspartate 4-semialdehyde. L-Aspartate 4-semialdehyde + Orthophosphate + NADP+ <=> 4-Phospho-L-aspartate + NADPH + H+ (R02291, EC 1.2.1.11). Catalysed by aspartate-semialdehyde dehydrogenase: PET44_11625, PET44_17635.
(3) L-Aspartate 4-semialdehyde <=> L-Homoserine. L-Homoserine + NAD+ <=> L-Aspartate 4-semialdehyde + NADH + H+ (R01773, EC 1.1.1.3). Catalysed by homoserine dehydrogenase: PET44_22225. Alternatively: L-Homoserine + NADP+ <=> L-Aspartate 4-semialdehyde + NADPH + H+ (R01775, EC 1.1.1.3). Catalysed by homoserine dehydrogenase: PET44_22225.
(4) L-Homoserine <=> O-Phospho-L-homoserine. ATP + L-Homoserine <=> ADP + O-Phospho-L-homoserine (R01771, EC 2.7.1.39). Catalysed by homoserine kinase: thrB (PET44_22235).
(5) O-Phospho-L-homoserine <=> L-Threonine. O-Phospho-L-homoserine + H2O <=> L-Threonine + Orthophosphate (R01466, EC 4.2.3.1). Catalysed by threonine synthase: thrC (PET44_14925), PET44_20990, thrC (PET44_22230).

## Ornithine-ammonia cycle (module M00978, complete in this genome)
(1) Ammonia <=> L-Glutamine. ATP + L-Glutamate + Ammonia <=> ADP + Orthophosphate + L-Glutamine (R00253, EC 6.3.1.2). Catalysed by glutamine synthetase: PET44_07015, glnA (PET44_09830), PET44_09910, PET44_10050.
(2) L-Glutamine <=> Carbamoyl phosphate. 2 ATP + L-Glutamine + HCO3- + H2O <=> 2 ADP + Orthophosphate + L-Glutamate + Carbamoyl phosphate (R00575, EC 6.3.5.5). Catalysed by carbamoyl-phosphate synthase large subunit: carB (PET44_06335); carbamoyl-phosphate synthase small subunit: carA (PET44_06340).
(3) Carbamoyl phosphate <=> L-Citrulline. Carbamoyl phosphate + L-Ornithine <=> Orthophosphate + L-Citrulline (R01398, EC 2.1.3.3). Catalysed by ornithine carbamoyltransferase: argF (PET44_24785).
(4) L-Citrulline <=> N-(L-Arginino)succinate. ATP + L-Citrulline + L-Aspartate <=> AMP + Diphosphate + N-(L-Arginino)succinate (R01954, EC 6.3.4.5). Catalysed by argininosuccinate synthase: PET44_06850.
(5) N-(L-Arginino)succinate <=> L-Arginine. N-(L-Arginino)succinate <=> Fumarate + L-Arginine (R01086, EC 4.3.2.1). Catalysed by argininosuccinate lyase: argH (PET44_06845), PET44_31125.
(6) L-Arginine <=> CO2 + Ammonia. L-Arginine + 2 H2O <=> L-Ornithine + CO2 + 2 Ammonia (R13308, EC 3.5.3.27). Catalysed by arginine dihydrolase: PET44_10245.

## Pantothenate biosynthesis, valine/L-aspartate => pantothenate (module M00119, complete in this genome)
(1) L-Valine <=> 3-Methyl-2-oxobutanoic acid. Reaction R01214 (PET44_06665, PET44_23130), as in step 5 of module M00019.
(2) 3-Methyl-2-oxobutanoic acid <=> 2-Dehydropantoate. 5,10-Methylenetetrahydrofolate + 3-Methyl-2-oxobutanoic acid + H2O <=> Tetrahydrofolate + 2-Dehydropantoate (R01226, EC 2.1.2.11). Catalysed by 3-methyl-2-oxobutanoate hydroxymethyltransferase: panB (PET44_10110).
(3) 2-Dehydropantoate <=> (R)-Pantoate. (R)-Pantoate + NADP+ <=> 2-Dehydropantoate + NADPH + H+ (R02472, EC 1.1.1.169). Catalysed by 2-dehydropantoate 2-reductase: PET44_25300.
(4) New starting compound: L-Aspartate <=> beta-Alanine. L-Aspartate <=> beta-Alanine + CO2 (R00489, EC 4.1.1.11, 4.1.1.15). Catalysed by aspartate 1-decarboxylase: PET44_27880; glutamate decarboxylase: PET44_29215.
(5) (R)-Pantoate + beta-Alanine <=> Pantothenate. ATP + (R)-Pantoate + beta-Alanine <=> AMP + Diphosphate + Pantothenate (R02473, EC 6.3.2.1). Catalysed by pantoate--beta-alanine ligase: panC (PET44_18350).

## Leucine biosynthesis, 2-oxoisovalerate => 2-oxoisocaproate (module M00432, complete in this genome)
(1) 3-Methyl-2-oxobutanoic acid + Acetyl-CoA <=> alpha-Isopropylmalate. alpha-Isopropylmalate + CoA <=> Acetyl-CoA + 3-Methyl-2-oxobutanoic acid + H2O (R01213, EC 2.3.3.13). Catalysed by 2-isopropylmalate synthase: leuA (PET44_11090), cimA (PET44_23165), PET44_30960.
(2) alpha-Isopropylmalate <=> (2R,3S)-3-Isopropylmalate. alpha-Isopropylmalate <=> 2-Isopropylmaleate + H2O (R03968, EC 4.2.1.33). Catalysed by 3-isopropylmalate/(R)-2-methylmalate dehydratase large subunit: leuC (PET44_23290); 3-isopropylmalate/(R)-2-methylmalate dehydratase small subunit: leuD (PET44_23295). Then: (2R,3S)-3-Isopropylmalate <=> 2-Isopropylmaleate + H2O (R04001, EC 4.2.1.33). Catalysed by 3-isopropylmalate/(R)-2-methylmalate dehydratase large subunit: leuC; 3-isopropylmalate/(R)-2-methylmalate dehydratase small subunit: leuD.
(3) (2R,3S)-3-Isopropylmalate => 4-Methyl-2-oxopentanoate. (2R,3S)-3-Isopropylmalate + NAD+ <=> (2S)-2-Isopropyl-3-oxosuccinate + NADH + H+ (R04426, EC 1.1.1.85). Catalysed by 3-isopropylmalate dehydrogenase: PET44_23125. Then: 4-Methyl-2-oxopentanoate + CO2 <=> (2S)-2-Isopropyl-3-oxosuccinate (R01652). Non-enzymatic.

## C10-C20 isoprenoid biosynthesis, bacteria (module M00364, complete in this genome)
(1) Dimethylallyl diphosphate + Isopentenyl diphosphate <=> Geranyl diphosphate. Dimethylallyl diphosphate + Isopentenyl diphosphate <=> Diphosphate + Geranyl diphosphate (R01658, EC 2.5.1.1). Catalysed by geranylgeranyl diphosphate synthase, type I: PET44_05270, PET44_21810, PET44_26705, PET44_30125.
(2) Geranyl diphosphate + Isopentenyl diphosphate <=> trans,trans-Farnesyl diphosphate. Geranyl diphosphate + Isopentenyl diphosphate <=> Diphosphate + trans,trans-Farnesyl diphosphate (R02003, EC 2.5.1.10). Catalysed by geranylgeranyl diphosphate synthase, type I: PET44_05270, PET44_21810, PET44_26705, PET44_30125.
(3) trans,trans-Farnesyl diphosphate + Isopentenyl diphosphate <=> Geranylgeranyl diphosphate. trans,trans-Farnesyl diphosphate + Isopentenyl diphosphate <=> Diphosphate + Geranylgeranyl diphosphate (R02061, EC 2.5.1.29). Catalysed by geranylgeranyl diphosphate synthase, type I: PET44_05270, PET44_21810, PET44_26705, PET44_30125.

## dTDP-6-deoxy-D-allose biosynthesis (module M00794, complete in this genome)
(1) dTDP-4-oxo-6-deoxy-D-glucose <=> dTDP-4-oxo-6-deoxy-D-allose (R06437, EC 5.1.3.27). Catalysed by dTDP-4-dehydro-6-deoxy-D-glucose 3-epimerase: PET44_28320.
(2) dTDP-4-oxo-6-deoxy-D-allose <=> dTDP-6-deoxy-D-allose. dTDP-6-deoxy-D-allose + NAD+ <=> dTDP-4-oxo-6-deoxy-D-allose + NADH + H+ (R06438, EC 1.1.1.364). Catalysed by dTDP-4-dehydro-6-deoxy-alpha-D-gulose 4-ketoreductase: PET44_28340. Alternatively: dTDP-6-deoxy-D-allose + NADP+ <=> dTDP-4-oxo-6-deoxy-D-allose + NADPH + H+ (R10573, EC 1.1.1.364). Catalysed by dTDP-4-dehydro-6-deoxy-alpha-D-gulose 4-ketoreductase: PET44_28340.

## Cysteine biosynthesis, serine => cysteine (module M00021, complete in this genome)
(1) L-Serine <=> O-Acetyl-L-serine. L-Serine + Acetyl-CoA <=> O-Acetyl-L-serine + CoA (R00586, EC 2.3.1.30). Catalysed by serine O-acetyltransferase: PET44_35105.
(2) O-Acetyl-L-serine + Hydrogen sulfide <=> L-Cysteine. O-Acetyl-L-serine + Hydrogen sulfide <=> L-Cysteine + Acetate (R00897, EC 2.5.1.47). Catalysed by cysteine synthase: PET44_04920, PET44_22530, PET44_35100, PET44_35215.

## Heme biosynthesis, plants and bacteria, glutamate => heme (module M00121, partly present)
(1) L-Glutamate <=> L-Glutamyl-tRNA(Glu). tRNA(Glu) + L-Glutamate + ATP <=> L-Glutamyl-tRNA(Glu) + Diphosphate + AMP (R05578, EC 6.1.1.17). Catalysed by glutamyl-tRNA synthetase: gltX (PET44_23245).
(2) L-Glutamyl-tRNA(Glu) <=> (S)-4-Amino-5-oxopentanoate. Reaction R04109 (PET44_18625), as in step 1 of module M00846.
(3) (S)-4-Amino-5-oxopentanoate <=> 5-Aminolevulinate. Reaction R02272 (hemL), as in step 2 of module M00846.
(4) 5-Aminolevulinate <=> Porphobilinogen. Reaction R00036 (hemB), as in step 3 of module M00846.
(5) Porphobilinogen <=> Hydroxymethylbilane. Reaction R00084 (hemC), as in step 4 of module M00846.
(6) Hydroxymethylbilane <=> Uroporphyrinogen III. Reaction R03165 (PET44_12815, PET44_18635), as in step 5 of module M00846.
(7) Uroporphyrinogen III <=> Coproporphyrinogen III. Uroporphyrinogen III <=> Coproporphyrinogen III + 4 CO2 (R03197, EC 4.1.1.37). Catalysed by uroporphyrinogen decarboxylase: hemE (PET44_25060).
(8) Coproporphyrinogen III <=> Protoporphyrinogen IX. Reaction R03220 or R06895. No gene is listed for this step.
(9) Protoporphyrinogen IX <=> Protoporphyrin. Protoporphyrinogen IX + 3 Oxygen <=> Protoporphyrin + 3 Hydrogen peroxide (R03222, EC 1.3.3.4). Catalysed by protoporphyrinogen/coproporphyrinogen III oxidase: hemG (PET44_25085). Alternatively: Protoporphyrinogen IX + 3 Quinone <=> Protoporphyrin + 3 Hydroquinone (R09489, EC 1.3.5.3). Catalysed by menaquinone-dependent protoporphyrinogen oxidase: PET44_00735.
(10) Protoporphyrin <=> Heme. Protoporphyrin + Fe2+ <=> Heme + 2 H+ (R00310, EC 4.98.1.1). Catalysed by protoporphyrin/coproporphyrin ferrochelatase: PET44_24545.

## Riboflavin biosynthesis, plants and bacteria, GTP => riboflavin/FMN/FAD (module M00125, partly present)
(1) GTP <=> 2,5-Diamino-6-(5-phospho-D-ribosylamino)pyrimidin-4(3H)-one. GTP + 4 H2O <=> Formate + 2,5-Diamino-6-(5-phospho-D-ribosylamino)pyrimidin-4(3H)-one + 2 Orthophosphate (R00425, EC 3.5.4.25). Catalysed by 3,4-dihydroxy 2-butanone 4-phosphate synthase / GTP cyclohydrolase II: PET44_05955.
(2) 2,5-Diamino-6-(5-phospho-D-ribosylamino)pyrimidin-4(3H)-one <=> 5-Amino-6-(5'-phosphoribosylamino)uracil. 2,5-Diamino-6-(5-phospho-D-ribosylamino)pyrimidin-4(3H)-one + H2O <=> 5-Amino-6-(5'-phosphoribosylamino)uracil + Ammonia (R03459, EC 3.5.4.26). Catalysed by diaminohydroxyphosphoribosylaminopyrimidine deaminase / 5-amino-6-(5-phosphoribosylamino)uracil reductase: ribD (PET44_05970).
(3) 5-Amino-6-(5'-phosphoribosylamino)uracil <=> 5-Amino-6-(5'-phospho-D-ribitylamino)uracil. 5-Amino-6-(5'-phospho-D-ribitylamino)uracil + NADP+ <=> 5-Amino-6-(5'-phosphoribosylamino)uracil + NADPH + H+ (R03458, EC 1.1.1.193). Catalysed by diaminohydroxyphosphoribosylaminopyrimidine deaminase / 5-amino-6-(5-phosphoribosylamino)uracil reductase: ribD.
(4) 5-Amino-6-(5'-phospho-D-ribitylamino)uracil <=> 5-Amino-6-(1-D-ribitylamino)uracil. Reaction R07280. No gene is listed for this step.
(5) New starting compound: D-Ribulose 5-phosphate <=> L-3,4-Dihydroxybutan-2-one 4-phosphate. D-Ribulose 5-phosphate <=> L-3,4-Dihydroxybutan-2-one 4-phosphate + Formate (R07281, EC 4.1.99.12). Catalysed by 3,4-dihydroxy 2-butanone 4-phosphate synthase / GTP cyclohydrolase II: PET44_05955.
(6) 5-Amino-6-(1-D-ribitylamino)uracil + L-3,4-Dihydroxybutan-2-one 4-phosphate <=> 6,7-Dimethyl-8-(D-ribityl)lumazine. 5-Amino-6-(1-D-ribitylamino)uracil + L-3,4-Dihydroxybutan-2-one 4-phosphate <=> 6,7-Dimethyl-8-(D-ribityl)lumazine + 2 H2O + Orthophosphate (R04457, EC 2.5.1.78). Catalysed by 6,7-dimethyl-8-ribityllumazine synthase: ribH (PET44_05950).
(7) 6,7-Dimethyl-8-(D-ribityl)lumazine <=> Riboflavin. 2 6,7-Dimethyl-8-(D-ribityl)lumazine <=> Riboflavin + 5-Amino-6-(1-D-ribitylamino)uracil (R00066, EC 2.5.1.9). Catalysed by riboflavin synthase: PET44_05965.
(8) Riboflavin <=> FMN. ATP + Riboflavin <=> ADP + FMN (R00549, EC 2.7.1.26). Catalysed by riboflavin kinase / FMN adenylyltransferase: PET44_23890.
(9) FMN <=> FAD. ATP + FMN <=> Diphosphate + FAD (R00161, EC 2.7.7.2). Catalysed by riboflavin kinase / FMN adenylyltransferase: PET44_23890.

## Lysine biosynthesis, DAP aminotransferase pathway, aspartate => lysine (module M00527, partly present)
(1) L-Aspartate <=> 4-Phospho-L-aspartate. Reaction R00480 (PET44_17630), as in step 1 of module M00018.
(2) 4-Phospho-L-aspartate <=> L-Aspartate 4-semialdehyde. Reaction R02291 (PET44_11625, PET44_17635), as in step 2 of module M00018.
(3) L-Aspartate 4-semialdehyde <=> (2S,4S)-4-Hydroxy-2,3,4,5-tetrahydrodipicolinate. L-Aspartate 4-semialdehyde + Pyruvate <=> (2S,4S)-4-Hydroxy-2,3,4,5-tetrahydrodipicolinate + H2O (R10147, EC 4.3.3.7). Catalysed by 4-hydroxy-tetrahydrodipicolinate synthase: PET44_14480, dapA (PET44_23990), PET44_29075.
(4) (2S,4S)-4-Hydroxy-2,3,4,5-tetrahydrodipicolinate <=> 2,3,4,5-Tetrahydrodipicolinate. 2,3,4,5-Tetrahydrodipicolinate + NAD+ + H2O <=> (2S,4S)-4-Hydroxy-2,3,4,5-tetrahydrodipicolinate + NADH + H+ (R04198, EC 1.17.1.8). Catalysed by 4-hydroxy-tetrahydrodipicolinate reductase: dapB (PET44_23965). Alternatively: 2,3,4,5-Tetrahydrodipicolinate + NADP+ + H2O <=> (2S,4S)-4-Hydroxy-2,3,4,5-tetrahydrodipicolinate + NADPH + H+ (R04199, EC 1.17.1.8). Catalysed by 4-hydroxy-tetrahydrodipicolinate reductase: dapB.
(5) 2,3,4,5-Tetrahydrodipicolinate <=> LL-2,6-Diaminoheptanedioate. Reaction R07613. No gene is listed for this step.
(6) LL-2,6-Diaminoheptanedioate <=> meso-2,6-Diaminoheptanedioate (R02735, EC 5.1.1.7). Catalysed by diaminopimelate epimerase: dapF (PET44_24240).
(7) meso-2,6-Diaminoheptanedioate <=> L-Lysine. meso-2,6-Diaminoheptanedioate <=> L-Lysine + CO2 (R00451, EC 4.1.1.20). Catalysed by diaminopimelate decarboxylase: PET44_13280, lysA (PET44_22220), lysA (PET44_28560).

## Shikimate pathway, phosphoenolpyruvate + erythrose-4P => chorismate (module M00022, partly present)
(1) Phosphoenolpyruvate + D-Erythrose 4-phosphate <=> 2-Dehydro-3-deoxy-D-arabino-heptonate 7-phosphate. Phosphoenolpyruvate + D-Erythrose 4-phosphate + H2O <=> 2-Dehydro-3-deoxy-D-arabino-heptonate 7-phosphate + Orthophosphate (R01826, EC 2.5.1.54). Catalysed by 3-deoxy-7-phosphoheptulonate synthase: PET44_09460, PET44_17185, PET44_33905.
(2) 2-Dehydro-3-deoxy-D-arabino-heptonate 7-phosphate <=> 3-Dehydroquinate. 2-Dehydro-3-deoxy-D-arabino-heptonate 7-phosphate <=> 3-Dehydroquinate + Orthophosphate (R03083, EC 4.2.3.4). Catalysed by 3-dehydroquinate synthase: aroB (PET44_06395).
(3) 3-Dehydroquinate <=> 3-Dehydroshikimate. 3-Dehydroquinate <=> 3-Dehydroshikimate + H2O (R03084, EC 4.2.1.10). Catalysed by 3-dehydroquinate dehydratase II: aroQ (PET44_06390), aroQ (PET44_17130).
(4) 3-Dehydroshikimate <=> Shikimate. Reaction R02413. No gene is listed for this step.
(5) Shikimate <=> Shikimate 3-phosphate. ATP + Shikimate <=> ADP + Shikimate 3-phosphate (R02412, EC 2.7.1.71). Catalysed by shikimate kinase: PET44_06400, PET44_17140.
(6) Shikimate 3-phosphate <=> 5-O-(1-Carboxyvinyl)-3-phosphoshikimate. Phosphoenolpyruvate + Shikimate 3-phosphate <=> Orthophosphate + 5-O-(1-Carboxyvinyl)-3-phosphoshikimate (R03460, EC 2.5.1.19). Catalysed by 3-phosphoshikimate 1-carboxyvinyltransferase: aroA (PET44_17160), aroA (PET44_21615).
(7) 5-O-(1-Carboxyvinyl)-3-phosphoshikimate <=> Chorismate. 5-O-(1-Carboxyvinyl)-3-phosphoshikimate <=> Chorismate + Orthophosphate (R01714, EC 4.2.3.5). Catalysed by chorismate synthase: aroC (PET44_06405), aroC (PET44_17145).

## Tryptophan biosynthesis, chorismate => tryptophan (module M00023, partly present)
(1) Chorismate <=> Anthranilate. Chorismate + Ammonia <=> Anthranilate + Pyruvate + H2O (R00985, EC 4.1.3.27). Catalysed by anthranilate synthase component I: PET44_09085. Alternatively: Chorismate + L-Glutamine <=> Anthranilate + Pyruvate + L-Glutamate (R00986, EC 4.1.3.27). Catalysed by anthranilate synthase component I: PET44_09085.
(2) Anthranilate <=> N-(5-Phospho-D-ribosyl)anthranilate. N-(5-Phospho-D-ribosyl)anthranilate + Diphosphate <=> Anthranilate + 5-Phospho-alpha-D-ribose 1-diphosphate (R01073, EC 2.4.2.18). Catalysed by anthranilate phosphoribosyltransferase: trpD (PET44_09595).
(3) N-(5-Phospho-D-ribosyl)anthranilate <=> 1-(2-Carboxyphenylamino)-1-deoxy-D-ribulose 5-phosphate (R03509, EC 5.3.1.24). Catalysed by phosphoribosylanthranilate isomerase: PET44_14905; phosphoribosyl isomerase A: priA.
(4) 1-(2-Carboxyphenylamino)-1-deoxy-D-ribulose 5-phosphate <=> Indoleglycerol phosphate. 1-(2-Carboxyphenylamino)-1-deoxy-D-ribulose 5-phosphate <=> Indoleglycerol phosphate + CO2 + H2O (R03508, EC 4.1.1.48). Catalysed by indole-3-glycerol phosphate synthase: trpC (PET44_09065).
(5) Indoleglycerol phosphate <=> L-Tryptophan. L-Serine + Indoleglycerol phosphate <=> L-Tryptophan + D-Glyceraldehyde 3-phosphate + H2O (R02722, EC 4.2.1.20). Catalysed by tryptophan synthase alpha chain: trpA (PET44_09050); tryptophan synthase beta chain: trpB (PET44_09055).

## Trehalose biosynthesis, D-glucose-1P => trehalose (module M00565, partly present)
(1) D-Glucose 1-phosphate <=> ADP-glucose. Reaction R00948. No gene is listed for this step.
(2) ADP-glucose <=> Amylose. Reaction R02421. No gene is listed for this step.
(3) Amylose <=> Starch (R02110, EC 2.4.1.18). Catalysed by 1,4-alpha-glucan branching enzyme: glgB (PET44_22615).
(4) Starch <=> Maltodextrin. Starch + n H2O <=> (n+1) Maltodextrin (R11261, EC 3.2.1.68). Catalysed by isoamylase: glgX (PET44_06180), glgX (PET44_22740), glgX (PET44_25250).
(5) Maltodextrin <=> 1-alpha-D-[(1->4)-alpha-D-Glucosyl](n-1)-alpha-D-glucopyranoside (R01824, EC 5.4.99.15). Catalysed by (1->4)-alpha-D-glucan 1-alpha-D-glucosylmutase: treY (PET44_25245).
(6) 1-alpha-D-[(1->4)-alpha-D-Glucosyl](n-1)-alpha-D-glucopyranoside <=> alpha,alpha-Trehalose. 1-alpha-D-[(1->4)-alpha-D-Glucosyl](n-1)-alpha-D-glucopyranoside + H2O <=> alpha,alpha-Trehalose + Maltodextrin (R11256, EC 3.2.1.141). Catalysed by maltooligosyltrehalose trehalohydrolase: treZ (PET44_25230).

## Bacilysin biosynthesis, prephenate => bacilysin (module M00787, partly present)
(1) Prephenate <=> 3-[(4R)-4-Hydroxycyclohexa-1,5-dien-1-yl]-2-oxopropanoate. Prephenate <=> 3-[(4R)-4-Hydroxycyclohexa-1,5-dien-1-yl]-2-oxopropanoate + CO2 (R10934, EC 4.1.1.100). Catalysed by prephenate decarboxylase: PET44_33055.
(2) 3-[(4R)-4-Hydroxycyclohexa-1,5-dien-1-yl]-2-oxopropanoate <=> 3-[(1E,4R)-4-Hydroxycyclohex-2-en-1-ylidene]-2-oxopropanoate (R11065, EC 5.3.3.19). Catalysed by 3-[(4R)-4-hydroxycyclohexa-1,5-dien-1-yl]-2-oxopropanoate isomerase: PET44_33050.
(3) 3-[(1E,4R)-4-Hydroxycyclohex-2-en-1-ylidene]-2-oxopropanoate => (3E)-3-[(1R,5R,6S)-5-Hydroxy-7-oxabicyclo[4.1.0]heptan-2-ylidene]-2-oxopropanoate. Reaction R11066. No gene is listed for this step.
(4) (3E)-3-[(1R,5R,6S)-5-Hydroxy-7-oxabicyclo[4.1.0]heptan-2-ylidene]-2-oxopropanoate <=> 3-[(1R,2S,5R,6S)-5-Hydroxy-7-oxabicyclo[4.1.0]heptan-2-yl]-2-oxopropanoate. (3E)-3-[(1R,5R,6S)-5-Hydroxy-7-oxabicyclo[4.1.0]heptan-2-ylidene]-2-oxopropanoate + NADH + H+ <=> 3-[(1R,2S,5R,6S)-5-Hydroxy-7-oxabicyclo[4.1.0]heptan-2-yl]-2-oxopropanoate + NAD+ (R11067). Catalysed by bacilysin biosynthesis oxidoreductase BacG: PET44_33045.
(5) 3-[(1R,2S,5R,6S)-5-Hydroxy-7-oxabicyclo[4.1.0]heptan-2-yl]-2-oxopropanoate <=> L-Dihydroanticapsin. Reaction R11068. No gene is listed for this step.
(6) L-Dihydroanticapsin <=> L-Anticapsin. L-Dihydroanticapsin + NAD+ <=> L-Anticapsin + NADH + H+ (R10917, EC 1.1.1.385). Catalysed by dihydroanticapsin dehydrogenase: PET44_33040.
(7) L-Anticapsin <=> Bacilysin. Reaction R11064. No gene is listed for this step.

## Phenylalanine biosynthesis, chorismate => phenylpyruvate => phenylalanine (module M00024, partly present)
(1) Chorismate <=> Prephenate (R01715, EC 5.4.99.5). Catalysed by chorismate mutase: PET44_08835; chorismate mutase: PET44_19820.
(2) Prephenate <=> Phenylpyruvate. Prephenate <=> Phenylpyruvate + H2O + CO2 (R01373, EC 4.2.1.51). Catalysed by prephenate dehydratase: pheA (PET44_16175).
(3) Phenylpyruvate <=> L-Phenylalanine. L-Phenylalanine + 2-Oxoglutarate <=> Phenylpyruvate + L-Glutamate (R00694, EC 2.6.1.1, 2.6.1.9). Catalysed by aspartate aminotransferase: PET44_19310; aspartate aminotransferase: PET44_27320; histidinol-phosphate aminotransferase: cobC, PET44_09130, hisC.

## C-1027 beta-amino acid moiety biosynthesis, tyrosine => 3-chloro-4,5-dihydroxy-beta-phenylalanyl-PCP (module M00827, partly present)
(1) L-Tyrosine <=> (S)-beta-Tyrosine (R11366, EC 5.4.3.6). Catalysed by MIO-dependent L-tyrosine 2,3-aminomutase: cmdF (PET44_35075).
(2) (S)-beta-Tyrosine <=> (S)-beta-Tyrosyl-[pcp]. Reaction R11367. No gene is listed for this step.
(3) (S)-beta-Tyrosyl-[pcp] <=> (S)-3-Chloro-beta-tyrosyl-[pcp]. (S)-beta-Tyrosyl-[pcp] + FADH2 + Cl- + Oxygen + H+ <=> (S)-3-Chloro-beta-tyrosyl-[pcp] + FAD + 2 H2O (R11368, EC 1.14.19.-). Catalysed by flavin reductase: PET44_34895.
(4) (S)-3-Chloro-beta-tyrosyl-[pcp] <=> (S)-3-Chloro-4,5-dihydroxy-beta-phenylalanyl-[pcp]. (S)-3-Chloro-beta-tyrosyl-[pcp] + FADH2 + Oxygen <=> (S)-3-Chloro-4,5-dihydroxy-beta-phenylalanyl-[pcp] + FAD + H2O (R10731, EC 1.14.14.15). Catalysed by two-component FAD-dependent monooxygenase: PET44_34970.

## dTDP-D-desosamine biosynthesis (module M00797, partly present)
(1) dTDP-4-oxo-6-deoxy-D-glucose <=> dTDP-4-amino-4,6-dideoxy-D-glucose. dTDP-4-amino-4,6-dideoxy-D-glucose + 2-Oxoglutarate <=> dTDP-4-oxo-6-deoxy-D-glucose + L-Glutamate (R02773, EC 2.6.1.33). Catalysed by dTDP-4-amino-4,6-dideoxy-D-glucose transaminase: PET44_28275.
(2) dTDP-4-amino-4,6-dideoxy-D-glucose <=> dTDP-3-oxo-4,6-dideoxy-D-glucose. dTDP-4-amino-4,6-dideoxy-D-glucose + S-Adenosyl-L-methionine + Reduced acceptor <=> dTDP-3-oxo-4,6-dideoxy-D-glucose + Ammonia + L-Methionine + 5'-Deoxyadenosine + Acceptor (R08583, EC 4.3.1.30). Catalysed by dTDP-4-amino-4,6-dideoxy-D-glucose ammonia-lyase: desII (PET44_28285).
(3) dTDP-3-oxo-4,6-dideoxy-D-glucose <=> dTDP-3-amino-3,4,6-trideoxy-D-glucose. Reaction R06426. No gene is listed for this step.
(4) dTDP-3-amino-3,4,6-trideoxy-D-glucose <=> dTDP-D-desosamine. Reaction R06427. No gene is listed for this step.

## dTDP-L-Rha biosynthesis, Glc-1P => dTDP-L-Rha (module M00793, partly present)
(1) D-Glucose 1-phosphate <=> dTDP-glucose. dTTP + D-Glucose 1-phosphate <=> Diphosphate + dTDP-glucose (R02328, EC 2.7.7.24). Catalysed by glucose-1-phosphate thymidylyltransferase: PET44_03360, rfbA (PET44_28315).
(2) dTDP-glucose <=> dTDP-4-oxo-6-deoxy-D-glucose. dTDP-glucose <=> dTDP-4-oxo-6-deoxy-D-glucose + H2O (R06513, EC 4.2.1.46). Catalysed by dTDP-glucose 4,6-dehydratase: rfbB (PET44_28310), PET44_35125.
